One subsystem of Fischerella-sp-NIES-3754 (paromita98/RECONSTRUCTION-OF-GENOME-SCALE-METABOLIC-MODEL), a genome-scale metabolic model of an organism or community that the file does not name: 8 reactions and 8 genes.

1. ATP:L-aspartate 4-phosphotransferase, EC 2.7.2.4
   ATP + L-Aspartate ⇌ ADP + 4-Phospho-L-aspartate  (cytosol)
   Genes: NZ_AP017305_1_2913479_2914735

2. L-Aspartate-4-semialdehyde:NADP+ oxidoreductase (phosphorylating), EC 1.2.1.11
   Phosphate + NADP + L-Aspartate4-semialdehyde ⇌ H+ + NADPH + 4-Phospho-L-aspartate  (cytosol)
   Genes: NZ_AP017305_1_1489465_1490454

3. L-Aspartate-4-semialdehyde hydro-lyase (adding pyruvate and cyclizing), EC 4.3.3.7, 4.2.1.52
   Pyruvate + L-Aspartate4-semialdehyde → H2O + H+ + (2S,4S)-4-Hydroxy-2,3,4,5-tetrahydrodipicolinate  (cytosol)
   Genes: NZ_AP017305_1_1490636_1491466

4. 2,3,4,5-Tetrahydrodipicolinate:NAD+ oxidoreductase, EC 1.17.1.8, 1.3.1.26
   H+ + NADH + (2S,4S)-4-Hydroxy-2,3,4,5-tetrahydrodipicolinate → H2O + NAD + tetrahydrodipicolinate  (cytosol)
   Genes: NZ_AP017305_1_530328_531143

5. 2,3,4,5-Tetrahydrodipicolinate:NADP+ oxidoreductase, EC 1.17.1.8, 1.3.1.26
   H+ + NADPH + (2S,4S)-4-Hydroxy-2,3,4,5-tetrahydrodipicolinate → H2O + NADP + tetrahydrodipicolinate  (cytosol)
   Genes: NZ_AP017305_1_530328_531143

6. LL-2,6-Diaminoheptanedioate 2-epimerase, EC 5.1.1.7
   LL-2,6-Diaminopimelate ⇌ meso-2,6-Diaminopimelate  (cytosol)
   Genes: NZ_AP017305_1_5794173_5795015

7. meso-2,6-diaminoheptanedioate carboxy-lyase (L-lysine-forming), EC 4.1.1.20
   H+ + meso-2,6-Diaminopimelate → CO2 + L-Lysine  (cytosol)
   Genes: NZ_AP017305_1_820247_821518

8. N-Succinyl-L-2,6-diaminoheptanedioate:2-oxoglutarate amino-transferase, EC 2.6.1.17
   2-Oxoglutarate + N-Succinyl-L-2,6-diaminopimelate ⇌ L-Glutamate + N-Succinyl-L-2-amino-6-oxopimelate  (cytosol)
   Genes: NZ_AP017305_1_2373149_2374363 or NZ_AP017305_1_2842600_2843820

Genes: NZ_AP017305_1_820247_821518, NZ_AP017305_1_2913479_2914735, NZ_AP017305_1_1489465_1490454, NZ_AP017305_1_1490636_1491466, NZ_AP017305_1_5794173_5795015, NZ_AP017305_1_530328_531143, NZ_AP017305_1_2373149_2374363, NZ_AP017305_1_2842600_2843820

Subsystem: L-lysine biosynthesis I